Cardiolipin Biosynthesis CL(i-14:0/19:0/20:0/a-25:0) (SMP0245668, PW247424)

Organism: Homo sapiens
Category: Metabolite Pathway / Metabolic

Description:
Cardiolipin (CL) is an important component of the inner mitochondrial membrane where it constitutes about 20% of the total lipid composition. It is essential for the optimal function of numerous enzymes that are involved in mitochondrial energy metabolism (Wikipedia). Cardiolipin biosynthesis occurs mainly in the mitochondria, but there also exists an alternative synthesis route for CDP-diacylglycerol that takes place in the endoplasmic reticulum. This second route may supplement this pathway. All membrane-localized enzymes are coloured dark green in the image. First, dihydroxyacetone phosphate (or glycerone phosphate) from glycolysis is used by the cytosolic enzyme glycerol-3-phosphate dehydrogenase [NAD(+)] to synthesize sn-glycerol 3-phosphate. Second, the mitochondrial outer membrane enzyme glycerol-3-phosphate acyltransferase esterifies an acyl-group to the sn-1 position of sn-glycerol 3-phosphate to form 1-acyl-sn-glycerol 3-phosphate (lysophosphatidic acid or LPA). Third, the enzyme 1-acyl-sn-glycerol-3-phosphate acyltransferase converts LPA into phosphatidic acid (PA or 1,2-diacyl-sn-glycerol 3-phosphate) by esterifying an acyl-group to the sn-2 position of the glycerol backbone. PA is then transferred to the inner mitochondrial membrane to continue cardiolipin synthesis. Fourth, magnesium-dependent phosphatidate cytidylyltransferase catalyzes the conversion of PA into CDP-diacylglycerol. Fifth, CDP-diacylglycerol--glycerol-3-phosphate 3-phosphatidyltransferase synthesizes phosphatidylglycerophosphate (PGP). Sixth, phosphatidylglycerophosphatase and protein-tyrosine phosphatase dephosphorylates PGP to form phosphatidylglycerol (PG). Last, cardiolipin synthase catalyzes the synthesis of cardiolipin by transferring a phosphatidyl group from a second CDP-diacylglycerol to PG. It requires a divalent metal cation cofactor.

Reactions among these elements:
1. Dihydroxyacetone phosphate + NADH => Glycerol 3-phosphate + NAD; enzyme: Glycerol-3-phosphate dehydrogenase [NAD(+)], cytoplasmic (GPD1)
2. Isotetradecanoyl-CoA + Glycerol 3-phosphate => Coenzyme A + LysoPA(i-14:0/0:0); enzyme: Glycerol-3-phosphate acyltransferase (GPAM)

Proteins:
Glycerol-3-phosphate dehydrogenase [NAD(+)], cytoplasmic (GPD1, P21695); 1-Acyl-sn-glycerol-3-phosphate acyltransferase epsilon (AGPAT5, Q9NUQ2); Phosphatidate cytidylyltransferase 2 (CDS2, O95674); CDP-diacylglycerol--glycerol-3-phosphate 3-phosphatidyltransferase, mitochondrial (PGS1, Q32NB8); Phosphatidylglycerophosphatase and protein-tyrosine phosphatase 1 (PTPMT1, Q8WUK0); Cardiolipin synthase (CRLS1, Q9UJA2); Glycerol-3-phosphate acyltransferase

Genes in the diagram:
GPAM

Metabolites:
Coenzyme A; Cytidine monophosphate; Cytidine triphosphate; Dihydroxyacetone phosphate; Glycerol 3-phosphate; Hydrogen Ion; Isotetradecanoyl-CoA; LysoPA(i-14:0/0:0); NAD; NADH; Nonadecanoyl-CoA; PG(16:0/16:0); Phosphate; Pyrophosphate; Water

References:
PMID 16678169, PMID 21173190, PMID 22409430, PMID 16460752, PMID 24549054, PMID 7772607, PMID 14702039, PMID 17974005